Glycolysis / Gluconeogenesis in an organism or community that the file does not name
Subsystem of TBhypo3765 (celawson87/reverseEcology), a genome-scale metabolic model of an organism or community that the file does not name. It holds 10 reactions and 11 genes.
The model file names no subsystems; reactions are grouped by the subsystem or pathway that their identifiers have in BiGG, VMH, KEGG or MetaCyc, so a group may be only a fragment of its pathway.

- NAD + L-Lactate ⇌ NADH + Pyruvate + H+ in the cytosol. (S)-Lactate:NAD+ oxidoreductase (EC 1.1.1.27), encoded by TBhypo3765_CDS_2463.
- NAD + Phosphate + Glyceraldehyde3-phosphate ⇌ NADH + 1,3-Bisphospho-D-glycerate in the cytosol. D-Glyceraldehyde-3-phosphate:NAD+ oxidoreductase(phosphorylating) (EC 1.2.1.12, 1.2.1.59), encoded by TBhypo3765_CDS_1657.
- ATP + H+ + 3-Phosphoglycerate ⇌ ADP + 1,3-Bisphospho-D-glycerate in the cytosol. ATP:3-phospho-D-glycerate 1-phosphotransferase (EC 2.7.2.3), encoded by TBhypo3765_CDS_1658.
- NAD + Ethanol ⇌ NADH + H+ + Acetaldehyde in the cytosol. Ethanol:NAD+ oxidoreductase (EC 1.1.1.1, 1.1.1.71), encoded by TBhypo3765_CDS_2630.
- H2O + NAD + Acetaldehyde → NADH + Acetate + 2 H+ in the cytosol. Acetaldehyde:NAD+ oxidoreductase (EC 1.2.1.3, 1.2.1.5), encoded by TBhypo3765_CDS_2127 or TBhypo3765_CDS_2694 or TBhypo3765_CDS_2533.
- ATP + CoA + Acetate + H+ ⇌ PPi + AMP + Acetyl-CoA in the cytosol. Acetate:CoA ligase (AMP-forming) (EC 6.2.1.1), encoded by TBhypo3765_CDS_1827.
- 2-Phospho-D-glycerate ⇌ 3-Phosphoglycerate in the cytosol. 2-Phospho-D-glycerate 2,3-phosphomutase (EC 5.4.2.1, 5.4.2.11, 5.4.2.12), encoded by TBhypo3765_CDS_632.
- D-glucose-6-phosphate ⇌ beta-D-Glucose 6-phosphate in the cytosol. alpha-D-Glucose 6-phosphate ketol-isomerase (EC 5.1.3.15, 5.3.1.9), encoded by TBhypo3765_CDS_2119.
- beta-D-Glucose 6-phosphate ⇌ D-fructose-6-phosphate in the cytosol. beta-D-Glucose 6-phosphate ketol-isomerase (EC 5.3.1.9), encoded by TBhypo3765_CDS_2119.
- Glyceraldehyde3-phosphate ⇌ Glycerone-phosphate in the cytosol. D-Glyceraldehyde-3-phosphate ketol-isomerase (EC 5.3.1.1), encoded by TBhypo3765_CDS_1659.

Genes: TBhypo3765_CDS_2127, TBhypo3765_CDS_2694, TBhypo3765_CDS_2533, TBhypo3765_CDS_2119, TBhypo3765_CDS_2463, TBhypo3765_CDS_1657, TBhypo3765_CDS_1827, TBhypo3765_CDS_2630, TBhypo3765_CDS_632, TBhypo3765_CDS_1658, TBhypo3765_CDS_1659